698950.3 (emmamglass/bacterialvaginosis_interactions): D-Glutamine and D-glutamate metabolism
Organism: Gardnerella vaginalis 284V
3 reactions and 4 genes.
The model file names no subsystems; reactions are grouped by the subsystem or pathway that their identifiers have in BiGG, VMH, KEGG or MetaCyc, so a group may be only a fragment of its pathway.
Identifiers like gvg:HMPREF0421_20490 are KEGG genes, often of other species, which seem to stand in for this genome's matching genes.

- L-Glutamate <-> D-Glutamate in the cytosol. Glutamate Racemase (EC 5.1.1.3), encoded by gvg:HMPREF0421_20490.
- UDP-N-acetylmuramoyl-L-alanine + D-Glutamate + ATP -> UDP-N-acetylmuramoyl-L-alanyl-D-glutamate + ADP + Phosphate + H+ in the cytosol. UDP-N-acetylmuramoyl-L-alanine:D-glutamate ligase(ADP-forming) (EC 6.3.2.9), encoded by gvg:HMPREF0421_20472 or teh:GKE56_06805.
- ATP + L-Alanine + UDP-MurNAc -> ADP + Phosphate + H+ + UDP-N-acetylmuramoyl-L-alanine in the cytosol. UDP-N-acetylmuramate:L-alanine ligase (ADP-forming) (EC 6.3.2.8), encoded by gvg:HMPREF0421_20475.